Cardiolipin Biosynthesis CL(14:0/i-14:0/22:0/25:0) (SMP0203088, PW204781)

Organism: Homo sapiens
Category: Metabolite Pathway / Metabolic

Description:
Cardiolipin (CL) is an important component of the inner mitochondrial membrane where it constitutes about 20% of the total lipid composition. It is essential for the optimal function of numerous enzymes that are involved in mitochondrial energy metabolism (Wikipedia). Cardiolipin biosynthesis occurs mainly in the mitochondria, but there also exists an alternative synthesis route for CDP-diacylglycerol that takes place in the endoplasmic reticulum. This second route may supplement this pathway. All membrane-localized enzymes are coloured dark green in the image. First, dihydroxyacetone phosphate (or glycerone phosphate) from glycolysis is used by the cytosolic enzyme glycerol-3-phosphate dehydrogenase [NAD(+)] to synthesize sn-glycerol 3-phosphate. Second, the mitochondrial outer membrane enzyme glycerol-3-phosphate acyltransferase esterifies an acyl-group to the sn-1 position of sn-glycerol 3-phosphate to form 1-acyl-sn-glycerol 3-phosphate (lysophosphatidic acid or LPA). Third, the enzyme 1-acyl-sn-glycerol-3-phosphate acyltransferase converts LPA into phosphatidic acid (PA or 1,2-diacyl-sn-glycerol 3-phosphate) by esterifying an acyl-group to the sn-2 position of the glycerol backbone. PA is then transferred to the inner mitochondrial membrane to continue cardiolipin synthesis. Fourth, magnesium-dependent phosphatidate cytidylyltransferase catalyzes the conversion of PA into CDP-diacylglycerol. Fifth, CDP-diacylglycerol--glycerol-3-phosphate 3-phosphatidyltransferase synthesizes phosphatidylglycerophosphate (PGP). Sixth, phosphatidylglycerophosphatase and protein-tyrosine phosphatase dephosphorylates PGP to form phosphatidylglycerol (PG). Last, cardiolipin synthase catalyzes the synthesis of cardiolipin by transferring a phosphatidyl group from a second CDP-diacylglycerol to PG. It requires a divalent metal cation cofactor.

Reactions among these elements:
1. Dihydroxyacetone phosphate + NADH => Glycerol 3-phosphate + NAD; catalyst: Glycerol-3-phosphate dehydrogenase [NAD(+)], cytoplasmic (GPD1)
2. Tetradecanoyl-CoA  + Glycerol 3-phosphate => Coenzyme A + LysoPA(14:0/0:0); catalyst: Glycerol-3-phosphate acyltransferase (GPAM), glycerol-3-phosphate acyltransferase

Proteins:
Glycerol-3-phosphate dehydrogenase [NAD(+)], cytoplasmic (GPD1, P21695); 1-Acyl-sn-glycerol-3-phosphate acyltransferase epsilon (AGPAT5, Q9NUQ2); Phosphatidate cytidylyltransferase 2 (CDS2, O95674); CDP-diacylglycerol--glycerol-3-phosphate 3-phosphatidyltransferase, mitochondrial (PGS1, Q32NB8); Phosphatidylglycerophosphatase and protein-tyrosine phosphatase 1 (PTPMT1, Q8WUK0); Cardiolipin synthase (CRLS1, Q9UJA2); Glycerol-3-phosphate acyltransferase

Genes in the diagram:
GPAM

Metabolites:
CDP-DG(22:0/25:0); Coenzyme A; Cytidine monophosphate; Cytidine triphosphate; Dihydroxyacetone phosphate; Glycerol 3-phosphate; Hydrogen Ion; Isotetradecanoyl-CoA; LysoPA(14:0/0:0); NAD; NADH; PG(16:0/16:0); Phosphate; Pyrophosphate; Tetradecanoyl-CoA ; Water

References:
PMID 16678169, PMID 21173190, PMID 22409430, PMID 18238778, PMID 24549054, PMID 7772607, PMID 14702039, PMID 17974005